CL_bin_17_pep (JianfengLiu1/Biohydrogen_GEMs_iMeta): Cysteine Metabolism
Organism: an organism or community that the file does not name
5 reactions and 8 genes.
The model file names no subsystems; reactions are grouped by the subsystem or pathway that their identifiers have in BiGG, VMH, KEGG or MetaCyc, so a group may be only a fragment of its pathway.

1. Alanyl aminopeptidase (cys-gly) (AMPTASECG), EC 3.4.11.1, 3.4.11.2, 3.4.11.23, 3.4.13.-, 3.4.13.18
   Cys Gly + H2O -> L-Cysteine + Glycine  (cytosol)
   Genes: CL_bin_17_GM001051 or CL_bin_17_GM001107

2. Cysteine Desulfhydrase (CYSDS), EC 4.4.1.1, 4.4.1.28, 4.4.1.8
   L-Cysteine + H2O -> Hydrogen sulfide + Ammonium + Pyruvate  (cytosol)
   Genes: CL_bin_17_GM000119 or CL_bin_17_GM000250 or CL_bin_17_GM000253 or CL_bin_17_GM000446 or CL_bin_17_GM000496 or CL_bin_17_GM000578

3. Serine O-acetyltransferase (SERAT), EC 2.3.1.30
   Acetyl-CoA + L-Serine <-> O-Acetyl-L-serine + CoA  (cytosol)

4. O-acetyl-L-serine sulfhydrylase (SLCYSS), EC 2.5.1.47
   O-Acetyl-L-serine + Thiosulfate -> Acetate + S-Sulfo-L-cysteine  (cytosol)
   Genes: CL_bin_17_GM000496

5. S-sulfo-L-cysteine sulfite lyase (SCYSSL)
   2 Reduced glutathione + S-Sulfo-L-cysteine -> L-Cysteine + Oxidized glutathione + H+ + Sulfite  (cytosol)